Central Metabolism in Ardenticatena maritima 110S
Subsystem of EMBL GEMs Ardenticatena maritima 110S, a genome-scale metabolic model of Ardenticatena maritima 110S. It holds 4 reactions and 5 genes.
The model file names no subsystems; reactions are grouped by the subsystem or pathway that their identifiers have in BiGG, VMH, KEGG or MetaCyc, so a group may be only a fragment of its pathway.

1. Isobutyryl-CoA mutase (IBTMr), EC 5.4.99.13
   Butanoyl-CoA <-> Isobutyryl-CoA  (cytosol)
   Genes: WP_054493308.1 and WP_054493618.1

2. Inositol 2-dehydrogenase (INS2D), EC 1.1.1.18
   Myo-Inositol + Nicotinamide adenine dinucleotide -> H+ + Nicotinamide adenine dinucleotide - reduced + 2-Inosose  (cytosol)
   Genes: WP_054492380.1

3. Pyruvate synthase (POR)
   Coenzyme A + Pyruvate + Ferredoxin (oxidized form 4:2) -> Acetyl-CoA + CO2 + H+ + Ferredoxin (reduced form 4:2)  (cytosol)
   Genes: WP_054493858.1

4. Pyruvate,phosphate dikinase. (PPDK), EC 2.7.9.1
   ATP + Phosphate + Pyruvate -> AMP + H+ + Phosphoenolpyruvate + Diphosphate  (cytosol)
   Genes: WP_082374399.1